Selenocompound metabolism in Orientia tsutsugamushi str. Boryong
Subsystem of 357244.4 (emmamglass/PATHGENN), a genome-scale metabolic model of Orientia tsutsugamushi str. Boryong. It holds 5 reactions and 10 genes.
The model file names no subsystems; reactions are grouped by the subsystem or pathway that their identifiers have in BiGG, VMH, KEGG or MetaCyc, so a group may be only a fragment of its pathway.
Gene identifiers with a prefix, such as tmo:TMO_0687, appear to be sequence matches in KEGG and can belong to other species.

1. ATP:selenate adenylyltransferase (rxn23129_c), EC 2.7.7.4
   Selenate + ATP <-> PPi + Adenylylselenate  (cytosol)
   Genes: tmo:TMO_0687 or gfe:Gferi_06085 or rter:IDM49_05390 or cad:Curi_c25190

2. Hydrogen selenide:NADP+ oxidoreductase (rxn32752_c), EC 1.8.1.-, 1.8.1.9
   Selenite + 3 NADPH + 4 H+ <-> 3 H2O + 3 NADP + Selenide  (cytosol)
   Genes: git:C6V83_10585 or ots:OTBS_0016 or ots:OTBS_1841 or hlc:CHINAEXTREME10590

3. methaneselenol:NADP+ oxidoreductase (rxn16213_c), EC 1.8.1.9
   Methylselenic acid + 2 NADPH + 3 H+ <-> Methaneselenol + 2 H2O + 2 NADP  (cytosol)
   Genes: git:C6V83_10585 or ots:OTBS_0016 or ots:OTBS_1841 or hlc:CHINAEXTREME10590

4. Selenomethionine methanethiol-lyase (deaminating) (rxn03263_c), EC 4.4.1.1, 4.4.1.11
   Selenomethionine + H2O <-> Methaneselenol + NH3 + 2-Oxobutyrate  (cytosol)
   Genes: cbi:CLJ_B0032

5. 5-methyltetrahydropteroyltri-L-glutamate:L-selenohomocysteine Se-methyltransferase (rxn16206_c), EC 2.1.1.13, 2.1.1.14
   5-Methyltetrahydropteroyltri-L-glutamate + Selenohomocysteine <-> Tetrahydropteroyltri-L-glutamate + Selenomethionine  (cytosol)
   Genes: daa:AKL17_2636

Genes: tmo:TMO_0687, gfe:Gferi_06085, rter:IDM49_05390, cad:Curi_c25190, git:C6V83_10585, ots:OTBS_0016, ots:OTBS_1841, hlc:CHINAEXTREME10590, daa:AKL17_2636, cbi:CLJ_B0032